BL7 (wtscott31/megasphaera-mjr8396c-gem): pyrimidine deoxyribonucleotide phosphorylation
Organism: an organism or community that the file does not name
5 reactions and 3 genes.

1. ATP:UMP phosphotransferase (rxn00119_c0), EC 2.7.4.22, 2.7.4.14
   H+ + ATP + UMP <-> ADP + UDP  (cytosol)
   Genes: APHX01000009_1_9 or APHX01000060_1_12

2. ATP:CMP phosphotransferase (rxn00364_c0), EC 2.7.4.22, 2.7.4.14
   H+ + ATP + CMP -> ADP + CDP  (cytosol)
   Genes: APHX01000009_1_9 or APHX01000060_1_12

3. ATP:dCMP phosphotransferase (rxn01219_c0), EC 2.7.4.22, 2.7.4.14
   H+ + ATP + dCMP <-> ADP + dCDP  (cytosol)
   Genes: APHX01000009_1_9 or APHX01000060_1_12

4. ATP:(d)GMP phosphotransferase (rxn01509_c0), EC 2.7.4.8
   H+ + ATP + dGMP <-> ADP + dGDP  (cytosol)
   Genes: APHX01000086_1_5

5. ATP:deoxynucleoside-phosphate phosphotransferase (rxn06630_c0), EC 2.7.4.25, 2.7.4.14, 2.7.4.13
   ATP + Deoxynucleoside phosphate <-> ADP + Deoxynucleoside diphosphate  (cytosol)
   Genes: APHX01000009_1_9

Genes: APHX01000009_1_9, APHX01000060_1_12, APHX01000086_1_5